Thiamine metabolism in an organism or community that the file does not name
Subsystem of UTEX (1) (iGEM-IISERP/Dry-Lab-2021), a genome-scale metabolic model of an organism or community that the file does not name. It holds 7 reactions and 11 genes.
The model file names no subsystems; reactions are grouped by the subsystem or pathway that their identifiers have in BiGG, VMH, KEGG or MetaCyc, so a group may be only a fragment of its pathway.

reaction | equation | compartment | EC | gene rule | PMID
rxn03909: 1-Deoxy-D-xylulose-5-phosphate pyruvate-lyase (carboxylating) | H+ + Pyruvate + Glyceraldehyde3-phosphate => CO2 + 1-deoxy-D-xylulose5-phosphate | cytoplasm | 2.2.1.7 | M744_00820 | -
rxn01537: Thiamin hydrolase | H2O + Thiamin => H+ + Toxopyrimidine + 4-Methyl-5--2-hydroxyethyl-thiazole | cytoplasm | 3.5.99.2 | M744_11190 | -
rxn07292: L-cysteine:[ThiI] sulfurtransferase | L-Cysteine + C15811 <=> L-Alanine + C15812 | cytoplasm | 2.8.1.7 | M744_07790 or M744_03415 or M744_14080 or M744_06780 or M744_10360 | -
rxn03108: ATP:4-amino-2-methyl-5-phosphomethylpyrimidine phosphotransferase | ATP + 4-Amino-5-phosphomethyl-2-methylpyrimidine <=> ADP + 4-Amino-2-methyl-5-diphosphomethylpyrimidine | cytoplasm | 2.7.4.7 | M744_04365 | -
rxn02305: 2-Methyl-4-amino-5-hydroxymethylpyrimidine-diphosphate:4-methyl-5- | H+ + 4-Methyl-5--2-phosphoethyl-thiazole + 4-Amino-2-methyl-5-diphosphomethylpyrimidine => PPi + Thiamine phosphate | cytoplasm | 2.5.1.3 | M744_11395 | -
rxn00438: ATP:thiamin-phosphate phosphotransferase | ATP + Thiamine phosphate <=> ADP + TPP | cytoplasm | 2.7.4.16 | M744_03370 | -
rxn00436: Thiamin diphosphate phosphohydrolase | H2O + TPP => Phosphate + H+ + Thiamine phosphate | cytoplasm | 3.6.1.15 | M744_10305 | -